A KEGG organism pathway
Organism: Kluyvera genomosp. 3 (Prokaryotes > Bacteria > Enterobacteria > Kluyvera)
Genes are placed on KEGG's reference pathway by orthology. The organism may not use every step.
Only part of this genome's gene assignments is listed here. (part 1 of 10)

[Reaction sequence 1]
Step 1: Acetyl-[acyl-carrier protein] + Malonyl-[acyl-carrier protein] <=> Acetoacetyl-[acp]. Acetyl-[acyl-carrier protein] + Malonyl-[acyl-carrier protein] <=> Acetoacetyl-[acp] + CO2 + Acyl-carrier protein (R04355, EC 2.3.1.179, 2.3.1.41). Catalysed by 3-oxoacyl-[acyl-carrier-protein] synthase I: fabB (GY169_06960), GY169_15305; 3-oxoacyl-[acyl-carrier-protein] synthase II: fabF (GY169_14600), GY169_15320.
Step 2: Acetoacetyl-[acp] <=> (3R)-3-Hydroxybutanoyl-[acyl-carrier protein]. (3R)-3-Hydroxybutanoyl-[acyl-carrier protein] + NADP+ <=> Acetoacetyl-[acp] + NADPH + H+ (R04533, EC 1.1.1.100). Catalysed by 3-oxoacyl-[acyl-carrier protein] reductase: GY169_09915, fabG (GY169_14610), GY169_15125, fabG (GY169_15315).
Step 3: (3R)-3-Hydroxybutanoyl-[acyl-carrier protein] <=> But-2-enoyl-[acyl-carrier protein]. (3R)-3-Hydroxybutanoyl-[acyl-carrier protein] <=> But-2-enoyl-[acyl-carrier protein] + H2O (R04428, EC 4.2.1.59). Catalysed by 3-hydroxyacyl-[acyl-carrier protein] dehydratase / trans-2-decenoyl-[acyl-carrier protein] isomerase: fabA (GY169_15530); 3-hydroxyacyl-[acyl-carrier-protein] dehydratase: fabZ (GY169_19090).
Step 4: But-2-enoyl-[acyl-carrier protein] <=> Butyryl-[acp]. Butyryl-[acp] + NAD+ <=> But-2-enoyl-[acyl-carrier protein] + NADH + H+ (R04429, EC 1.3.1.9). Catalysed by enoyl-[acyl-carrier protein] reductase I: fabI (GY169_13305); enoyl-[acyl-carrier protein] reductase / trans-2-enoyl-CoA reductase (NAD+): GY169_22705. Alternatively: Butyryl-[acp] + NADP+ <=> But-2-enoyl-[acyl-carrier protein] + NADPH + H+ (R04430, EC 1.3.1.10). Catalysed by enoyl-[acyl-carrier protein] reductase I: fabI.
Step 5: Butyryl-[acp] + Malonyl-[acyl-carrier protein] <=> 3-Oxohexanoyl-[acp]. Butyryl-[acp] + Malonyl-[acyl-carrier protein] <=> 3-Oxohexanoyl-[acp] + CO2 + Acyl-carrier protein (R04952, EC 2.3.1.179, 2.3.1.41). Catalysed by 3-oxoacyl-[acyl-carrier-protein] synthase I: fabB, GY169_15305; 3-oxoacyl-[acyl-carrier-protein] synthase II: fabF, GY169_15320.
Step 6: 3-Oxohexanoyl-[acp] <=> (3R)-3-Hydroxyhexanoyl-[acyl-carrier protein]. (3R)-3-Hydroxyhexanoyl-[acyl-carrier protein] + NADP+ <=> 3-Oxohexanoyl-[acp] + NADPH + H+ (R04953, EC 1.1.1.100). Catalysed by 3-oxoacyl-[acyl-carrier protein] reductase: GY169_09915, fabG, GY169_15125.
Step 7: (3R)-3-Hydroxyhexanoyl-[acyl-carrier protein] <=> trans-Hex-2-enoyl-[acp]. (3R)-3-Hydroxyhexanoyl-[acyl-carrier protein] <=> trans-Hex-2-enoyl-[acp] + H2O (R04954, EC 4.2.1.59). Catalysed by 3-hydroxyacyl-[acyl-carrier protein] dehydratase / trans-2-decenoyl-[acyl-carrier protein] isomerase: fabA; 3-hydroxyacyl-[acyl-carrier-protein] dehydratase: fabZ.
Step 8: trans-Hex-2-enoyl-[acp] <=> Hexanoyl-[acp]. Hexanoyl-[acp] + NAD+ <=> trans-Hex-2-enoyl-[acp] + NADH + H+ (R04955, EC 1.3.1.9). Catalysed by enoyl-[acyl-carrier protein] reductase I: fabI; enoyl-[acyl-carrier protein] reductase / trans-2-enoyl-CoA reductase (NAD+): GY169_22705. Alternatively: Hexanoyl-[acp] + NADP+ <=> trans-Hex-2-enoyl-[acp] + NADPH + H+ (R04956, EC 1.3.1.10). Catalysed by enoyl-[acyl-carrier protein] reductase I: fabI.
Step 9: Hexanoyl-[acp] + Malonyl-[acyl-carrier protein] <=> 3-Oxooctanoyl-[acp]. Hexanoyl-[acp] + Malonyl-[acyl-carrier protein] <=> 3-Oxooctanoyl-[acp] + CO2 + Acyl-carrier protein (R04957, EC 2.3.1.179, 2.3.1.41). Catalysed by 3-oxoacyl-[acyl-carrier-protein] synthase I: fabB, GY169_15305; 3-oxoacyl-[acyl-carrier-protein] synthase II: fabF, GY169_15320.
Step 10: 3-Oxooctanoyl-[acp] <=> (3R)-3-Hydroxyoctanoyl-[acyl-carrier protein]. (3R)-3-Hydroxyoctanoyl-[acyl-carrier protein] + NADP+ <=> 3-Oxooctanoyl-[acp] + NADPH + H+ (R04536, EC 1.1.1.100). Catalysed by 3-oxoacyl-[acyl-carrier protein] reductase: GY169_09915, fabG, GY169_15125.
Step 11: (3R)-3-Hydroxyoctanoyl-[acyl-carrier protein] <=> trans-Oct-2-enoyl-[acp]. (3R)-3-Hydroxyoctanoyl-[acyl-carrier protein] <=> trans-Oct-2-enoyl-[acp] + H2O (R04537, EC 4.2.1.59). Catalysed by 3-hydroxyacyl-[acyl-carrier protein] dehydratase / trans-2-decenoyl-[acyl-carrier protein] isomerase: fabA; 3-hydroxyacyl-[acyl-carrier-protein] dehydratase: fabZ.
Step 12: trans-Oct-2-enoyl-[acp] <=> Octanoyl-[acp]. Octanoyl-[acp] + NAD+ <=> trans-Oct-2-enoyl-[acp] + NADH + H+ (R04958, EC 1.3.1.9). Catalysed by enoyl-[acyl-carrier protein] reductase I: fabI; enoyl-[acyl-carrier protein] reductase / trans-2-enoyl-CoA reductase (NAD+): GY169_22705. Alternatively: Octanoyl-[acp] + NADP+ <=> trans-Oct-2-enoyl-[acp] + NADPH + H+ (R04959, EC 1.3.1.10). Catalysed by enoyl-[acyl-carrier protein] reductase I: fabI.
Step 13: Octanoyl-[acp] + Malonyl-[acyl-carrier protein] <=> 3-Oxodecanoyl-[acp]. Octanoyl-[acp] + Malonyl-[acyl-carrier protein] <=> 3-Oxodecanoyl-[acp] + CO2 + Acyl-carrier protein (R04960, EC 2.3.1.179, 2.3.1.41). Catalysed by 3-oxoacyl-[acyl-carrier-protein] synthase I: fabB, GY169_15305; 3-oxoacyl-[acyl-carrier-protein] synthase II: fabF, GY169_15320.
Step 14: 3-Oxodecanoyl-[acp] <=> (3R)-3-Hydroxydecanoyl-[acyl-carrier protein]. (3R)-3-Hydroxydecanoyl-[acyl-carrier protein] + NADP+ <=> 3-Oxodecanoyl-[acp] + NADPH (R04534, EC 1.1.1.100). Catalysed by 3-oxoacyl-[acyl-carrier protein] reductase: GY169_09915, fabG, GY169_15125.
Step 15: (3R)-3-Hydroxydecanoyl-[acyl-carrier protein] <=> trans-Dec-2-enoyl-[acp]. (3R)-3-Hydroxydecanoyl-[acyl-carrier protein] <=> trans-Dec-2-enoyl-[acp] + H2O (R04535, EC 4.2.1.59). Catalysed by 3-hydroxyacyl-[acyl-carrier protein] dehydratase / trans-2-decenoyl-[acyl-carrier protein] isomerase: fabA; 3-hydroxyacyl-[acyl-carrier-protein] dehydratase: fabZ.
Step 16: trans-Dec-2-enoyl-[acp] <=> Decanoyl-[acp]. Decanoyl-[acp] + NAD+ <=> trans-Dec-2-enoyl-[acp] + NADH + H+ (R04961, EC 1.3.1.9). Catalysed by enoyl-[acyl-carrier protein] reductase I: fabI; enoyl-[acyl-carrier protein] reductase / trans-2-enoyl-CoA reductase (NAD+): GY169_22705. Alternatively: Decanoyl-[acp] + NADP+ <=> trans-Dec-2-enoyl-[acp] + NADPH + H+ (R04962, EC 1.3.1.10). Catalysed by enoyl-[acyl-carrier protein] reductase I: fabI.
Step 17: Decanoyl-[acp] + Malonyl-[acyl-carrier protein] <=> 3-Oxododecanoyl-[acp]. Decanoyl-[acp] + Malonyl-[acyl-carrier protein] <=> 3-Oxododecanoyl-[acp] + CO2 + Acyl-carrier protein (R04963, EC 2.3.1.179, 2.3.1.41). Catalysed by 3-oxoacyl-[acyl-carrier-protein] synthase I: fabB, GY169_15305; 3-oxoacyl-[acyl-carrier-protein] synthase II: fabF, GY169_15320.
Step 18: 3-Oxododecanoyl-[acp] <=> (3R)-3-Hydroxydodecanoyl-[acyl-carrier protein]. (3R)-3-Hydroxydodecanoyl-[acyl-carrier protein] + NADP+ <=> 3-Oxododecanoyl-[acp] + NADPH + H+ (R04964, EC 1.1.1.100). Catalysed by 3-oxoacyl-[acyl-carrier protein] reductase: GY169_09915, fabG, GY169_15125.
Step 19: (3R)-3-Hydroxydodecanoyl-[acyl-carrier protein] <=> trans-Dodec-2-enoyl-[acp]. (3R)-3-Hydroxydodecanoyl-[acyl-carrier protein] <=> trans-Dodec-2-enoyl-[acp] + H2O (R04965, EC 4.2.1.59). Catalysed by 3-hydroxyacyl-[acyl-carrier protein] dehydratase / trans-2-decenoyl-[acyl-carrier protein] isomerase: fabA; 3-hydroxyacyl-[acyl-carrier-protein] dehydratase: fabZ.
Step 20: trans-Dodec-2-enoyl-[acp] <=> Dodecanoyl-[acyl-carrier protein]. Dodecanoyl-[acyl-carrier protein] + NAD+ <=> trans-Dodec-2-enoyl-[acp] + NADH + H+ (R04724, EC 1.3.1.9). Catalysed by enoyl-[acyl-carrier protein] reductase I: fabI; enoyl-[acyl-carrier protein] reductase / trans-2-enoyl-CoA reductase (NAD+): GY169_22705. Alternatively: Dodecanoyl-[acyl-carrier protein] + NADP+ <=> trans-Dodec-2-enoyl-[acp] + NADPH + H+ (R04725, EC 1.3.1.10). Catalysed by enoyl-[acyl-carrier protein] reductase I: fabI.
Step 21: Dodecanoyl-[acyl-carrier protein] + Malonyl-[acyl-carrier protein] <=> 3-Oxotetradecanoyl-[acp]. Dodecanoyl-[acyl-carrier protein] + Malonyl-[acyl-carrier protein] <=> 3-Oxotetradecanoyl-[acp] + CO2 + Acyl-carrier protein (R04726, EC 2.3.1.179, 2.3.1.41). Catalysed by 3-oxoacyl-[acyl-carrier-protein] synthase I: fabB, GY169_15305; 3-oxoacyl-[acyl-carrier-protein] synthase II: fabF, GY169_15320.
Step 22: 3-Oxotetradecanoyl-[acp] <=> (3R)-3-Hydroxytetradecanoyl-[acyl-carrier protein]. (3R)-3-Hydroxytetradecanoyl-[acyl-carrier protein] + NADP+ <=> 3-Oxotetradecanoyl-[acp] + NADPH + H+ (R04566, EC 1.1.1.100). Catalysed by 3-oxoacyl-[acyl-carrier protein] reductase: GY169_09915, fabG, GY169_15125.
Step 23: (3R)-3-Hydroxytetradecanoyl-[acyl-carrier protein] <=> trans-Tetradec-2-enoyl-[acp]. (3R)-3-Hydroxytetradecanoyl-[acyl-carrier protein] <=> trans-Tetradec-2-enoyl-[acp] + H2O (R04568, EC 4.2.1.59). Catalysed by 3-hydroxyacyl-[acyl-carrier protein] dehydratase / trans-2-decenoyl-[acyl-carrier protein] isomerase: fabA; 3-hydroxyacyl-[acyl-carrier-protein] dehydratase: fabZ.
Step 24: trans-Tetradec-2-enoyl-[acp] <=> Tetradecanoyl-[acp]. Tetradecanoyl-[acp] + NAD+ <=> trans-Tetradec-2-enoyl-[acp] + NADH + H+ (R04966, EC 1.3.1.9). Catalysed by enoyl-[acyl-carrier protein] reductase I: fabI; enoyl-[acyl-carrier protein] reductase / trans-2-enoyl-CoA reductase (NAD+): GY169_22705. Alternatively: Tetradecanoyl-[acp] + NADP+ <=> trans-Tetradec-2-enoyl-[acp] + NADPH + H+ (R04967, EC 1.3.1.10). Catalysed by enoyl-[acyl-carrier protein] reductase I: fabI.
Step 25: Tetradecanoyl-[acp] + Malonyl-[acyl-carrier protein] <=> 3-Oxohexadecanoyl-[acp]. Tetradecanoyl-[acp] + Malonyl-[acyl-carrier protein] <=> 3-Oxohexadecanoyl-[acp] + CO2 + Acyl-carrier protein (R04968, EC 2.3.1.179, 2.3.1.41). Catalysed by 3-oxoacyl-[acyl-carrier-protein] synthase I: fabB, GY169_15305; 3-oxoacyl-[acyl-carrier-protein] synthase II: fabF, GY169_15320.
Step 26: 3-Oxohexadecanoyl-[acp] <=> (3R)-3-Hydroxypalmitoyl-[acyl-carrier protein]. (3R)-3-Hydroxypalmitoyl-[acyl-carrier protein] + NADP+ <=> 3-Oxohexadecanoyl-[acp] + NADPH + H+ (R04543, EC 1.1.1.100). Catalysed by 3-oxoacyl-[acyl-carrier protein] reductase: GY169_09915, fabG, GY169_15125.
Step 27: (3R)-3-Hydroxypalmitoyl-[acyl-carrier protein] <=> trans-Hexadec-2-enoyl-[acp]. (3R)-3-Hydroxypalmitoyl-[acyl-carrier protein] <=> trans-Hexadec-2-enoyl-[acp] + H2O (R04544, EC 4.2.1.59). Catalysed by 3-hydroxyacyl-[acyl-carrier protein] dehydratase / trans-2-decenoyl-[acyl-carrier protein] isomerase: fabA; 3-hydroxyacyl-[acyl-carrier-protein] dehydratase: fabZ.
Step 28: trans-Hexadec-2-enoyl-[acp] <=> Hexadecanoyl-[acp]. Hexadecanoyl-[acp] + NAD+ <=> trans-Hexadec-2-enoyl-[acp] + NADH + H+ (R04969, EC 1.3.1.9). Catalysed by enoyl-[acyl-carrier protein] reductase I: fabI; enoyl-[acyl-carrier protein] reductase / trans-2-enoyl-CoA reductase (NAD+): GY169_22705. Alternatively: Hexadecanoyl-[acp] + NADP+ <=> trans-Hexadec-2-enoyl-[acp] + NADPH + H+ (R04970, EC 1.3.1.10). Catalysed by enoyl-[acyl-carrier protein] reductase I: fabI.

[Reaction sequence 2 (genes listed for only part of it)]
Step 1: Palmitoyl-CoA <=> trans-Hexadec-2-enoyl-CoA. Palmitoyl-CoA + FAD <=> trans-Hexadec-2-enoyl-CoA + FADH2 (R01279, EC 1.3.99.-). Catalysed by acyl-CoA dehydrogenase: GY169_18865.
Step 2: trans-Hexadec-2-enoyl-CoA <=> (S)-3-Hydroxyhexadecanoyl-CoA. (S)-3-Hydroxyhexadecanoyl-CoA <=> trans-Hexadec-2-enoyl-CoA + H2O (R04738, EC 4.2.1.17). Catalysed by enoyl-CoA hydratase: GY169_11950; 3-hydroxyacyl-CoA dehydrogenase / enoyl-CoA hydratase / 3-hydroxybutyryl-CoA epimerase: fadJ (GY169_06910); 3-hydroxyacyl-CoA dehydrogenase / enoyl-CoA hydratase / 3-hydroxybutyryl-CoA epimerase / enoyl-CoA isomerase: fadB (GY169_22345).
Step 3: (S)-3-Hydroxyhexadecanoyl-CoA <=> 3-Oxopalmitoyl-CoA. (S)-3-Hydroxyhexadecanoyl-CoA + NAD+ <=> 3-Oxopalmitoyl-CoA + NADH + H+ (R04737, EC 1.1.1.35). Catalysed by 3-hydroxyacyl-CoA dehydrogenase / enoyl-CoA hydratase / 3-hydroxybutyryl-CoA epimerase: fadJ; 3-hydroxyacyl-CoA dehydrogenase / enoyl-CoA hydratase / 3-hydroxybutyryl-CoA epimerase / enoyl-CoA isomerase: fadB.
Step 4: 3-Oxopalmitoyl-CoA <=> Tetradecanoyl-CoA + Acetyl-CoA. Tetradecanoyl-CoA + Acetyl-CoA <=> CoA + 3-Oxopalmitoyl-CoA (R03991, EC 2.3.1.16). Catalysed by acetyl-CoA acyltransferase: fadI (GY169_06905), fadA (GY169_22350).
Step 5: Tetradecanoyl-CoA <=> trans-Tetradec-2-enoyl-CoA. Tetradecanoyl-CoA + FAD <=> trans-Tetradec-2-enoyl-CoA + FADH2 (R03990, EC 1.3.99.-). Catalysed by acyl-CoA dehydrogenase: GY169_18865.
Step 6: trans-Tetradec-2-enoyl-CoA <=> (S)-3-Hydroxytetradecanoyl-CoA. (S)-3-Hydroxytetradecanoyl-CoA <=> trans-Tetradec-2-enoyl-CoA + H2O (R04740, EC 4.2.1.17). Catalysed by enoyl-CoA hydratase: GY169_11950; 3-hydroxyacyl-CoA dehydrogenase / enoyl-CoA hydratase / 3-hydroxybutyryl-CoA epimerase: fadJ; 3-hydroxyacyl-CoA dehydrogenase / enoyl-CoA hydratase / 3-hydroxybutyryl-CoA epimerase / enoyl-CoA isomerase: fadB.
Step 7: (S)-3-Hydroxytetradecanoyl-CoA <=> 3-Oxotetradecanoyl-CoA. (S)-3-Hydroxytetradecanoyl-CoA + NAD+ <=> 3-Oxotetradecanoyl-CoA + NADH (R04739, EC 1.1.1.35). Catalysed by 3-hydroxyacyl-CoA dehydrogenase / enoyl-CoA hydratase / 3-hydroxybutyryl-CoA epimerase: fadJ; 3-hydroxyacyl-CoA dehydrogenase / enoyl-CoA hydratase / 3-hydroxybutyryl-CoA epimerase / enoyl-CoA isomerase: fadB.
Step 8: 3-Oxotetradecanoyl-CoA <=> Lauroyl-CoA + Acetyl-CoA. Lauroyl-CoA + Acetyl-CoA <=> CoA + 3-Oxotetradecanoyl-CoA (R03858, EC 2.3.1.16). Catalysed by acetyl-CoA acyltransferase: fadI, fadA.
Step 9: Lauroyl-CoA <=> 2-trans-Dodecenoyl-CoA. Lauroyl-CoA + FAD <=> 2-trans-Dodecenoyl-CoA + FADH2 (R03857, EC 1.3.99.-). Catalysed by acyl-CoA dehydrogenase: GY169_18865.
Step 10: 2-trans-Dodecenoyl-CoA <=> (S)-3-Hydroxydodecanoyl-CoA. (S)-3-Hydroxydodecanoyl-CoA <=> 2-trans-Dodecenoyl-CoA + H2O (R04170, EC 4.2.1.17). Catalysed by enoyl-CoA hydratase: GY169_11950; 3-hydroxyacyl-CoA dehydrogenase / enoyl-CoA hydratase / 3-hydroxybutyryl-CoA epimerase: fadJ; 3-hydroxyacyl-CoA dehydrogenase / enoyl-CoA hydratase / 3-hydroxybutyryl-CoA epimerase / enoyl-CoA isomerase: fadB.
Step 11: (S)-3-Hydroxydodecanoyl-CoA <=> 3-Oxododecanoyl-CoA. (S)-3-Hydroxydodecanoyl-CoA + NAD+ <=> 3-Oxododecanoyl-CoA + NADH + H+ (R04741, EC 1.1.1.35). Catalysed by 3-hydroxyacyl-CoA dehydrogenase / enoyl-CoA hydratase / 3-hydroxybutyryl-CoA epimerase: fadJ; 3-hydroxyacyl-CoA dehydrogenase / enoyl-CoA hydratase / 3-hydroxybutyryl-CoA epimerase / enoyl-CoA isomerase: fadB.
Step 12: 3-Oxododecanoyl-CoA <=> Decanoyl-CoA + Acetyl-CoA. Decanoyl-CoA + Acetyl-CoA <=> CoA + 3-Oxododecanoyl-CoA (R04742, EC 2.3.1.16). Catalysed by acetyl-CoA acyltransferase: fadI, fadA.
Step 13: Decanoyl-CoA <=> trans-Dec-2-enoyl-CoA. Decanoyl-CoA + FAD <=> trans-Dec-2-enoyl-CoA + FADH2 (R04754, EC 1.3.99.-). Catalysed by acyl-CoA dehydrogenase: GY169_18865.
Step 14: trans-Dec-2-enoyl-CoA <=> (S)-Hydroxydecanoyl-CoA. (S)-Hydroxydecanoyl-CoA <=> trans-Dec-2-enoyl-CoA + H2O (R04744, EC 4.2.1.17). Catalysed by enoyl-CoA hydratase: GY169_11950; 3-hydroxyacyl-CoA dehydrogenase / enoyl-CoA hydratase / 3-hydroxybutyryl-CoA epimerase: fadJ; 3-hydroxyacyl-CoA dehydrogenase / enoyl-CoA hydratase / 3-hydroxybutyryl-CoA epimerase / enoyl-CoA isomerase: fadB.
Step 15: (S)-Hydroxydecanoyl-CoA <=> 3-Oxodecanoyl-CoA. Reaction R04743.
Step 16: 3-Oxodecanoyl-CoA <=> Octanoyl-CoA + Acetyl-CoA. Octanoyl-CoA + Acetyl-CoA <=> CoA + 3-Oxodecanoyl-CoA (R03778, EC 2.3.1.16). Catalysed by acetyl-CoA acyltransferase: fadI, fadA.
Step 17: Octanoyl-CoA <=> trans-Oct-2-enoyl-CoA. Octanoyl-CoA + FAD <=> trans-Oct-2-enoyl-CoA + FADH2 (R03777, EC 1.3.99.-). Catalysed by acyl-CoA dehydrogenase: GY169_18865.
Step 18: trans-Oct-2-enoyl-CoA <=> (S)-3-Hydroxyoctanoyl-CoA. (S)-3-Hydroxyoctanoyl-CoA <=> trans-Oct-2-enoyl-CoA + H2O (R04746, EC 4.2.1.17). Catalysed by enoyl-CoA hydratase: GY169_11950; 3-hydroxyacyl-CoA dehydrogenase / enoyl-CoA hydratase / 3-hydroxybutyryl-CoA epimerase: fadJ; 3-hydroxyacyl-CoA dehydrogenase / enoyl-CoA hydratase / 3-hydroxybutyryl-CoA epimerase / enoyl-CoA isomerase: fadB.
Step 19: (S)-3-Hydroxyoctanoyl-CoA <=> 3-Oxooctanoyl-CoA. (S)-3-Hydroxyoctanoyl-CoA + NAD+ <=> 3-Oxooctanoyl-CoA + NADH + H+ (R04745, EC 1.1.1.35). Catalysed by 3-hydroxyacyl-CoA dehydrogenase / enoyl-CoA hydratase / 3-hydroxybutyryl-CoA epimerase: fadJ; 3-hydroxyacyl-CoA dehydrogenase / enoyl-CoA hydratase / 3-hydroxybutyryl-CoA epimerase / enoyl-CoA isomerase: fadB.
Step 20: 3-Oxooctanoyl-CoA <=> Hexanoyl-CoA + Acetyl-CoA. Hexanoyl-CoA + Acetyl-CoA <=> CoA + 3-Oxooctanoyl-CoA (R04747, EC 2.3.1.16). Catalysed by acetyl-CoA acyltransferase: fadI, fadA.
Step 21: Hexanoyl-CoA <=> trans-Hex-2-enoyl-CoA. Hexanoyl-CoA + FAD <=> trans-Hex-2-enoyl-CoA + FADH2 (R04751, EC 1.3.99.-). Catalysed by acyl-CoA dehydrogenase: GY169_18865.
Step 22: trans-Hex-2-enoyl-CoA <=> (S)-Hydroxyhexanoyl-CoA. (S)-Hydroxyhexanoyl-CoA <=> trans-Hex-2-enoyl-CoA + H2O (R04749, EC 4.2.1.17). Catalysed by enoyl-CoA hydratase: GY169_11950; 3-hydroxyacyl-CoA dehydrogenase / enoyl-CoA hydratase / 3-hydroxybutyryl-CoA epimerase: fadJ; 3-hydroxyacyl-CoA dehydrogenase / enoyl-CoA hydratase / 3-hydroxybutyryl-CoA epimerase / enoyl-CoA isomerase: fadB.
Step 23: (S)-Hydroxyhexanoyl-CoA <=> 3-Oxohexanoyl-CoA. (S)-Hydroxyhexanoyl-CoA + NAD+ <=> 3-Oxohexanoyl-CoA + NADH + H+ (R04748, EC 1.1.1.35). Catalysed by 3-hydroxyacyl-CoA dehydrogenase / enoyl-CoA hydratase / 3-hydroxybutyryl-CoA epimerase: fadJ; 3-hydroxyacyl-CoA dehydrogenase / enoyl-CoA hydratase / 3-hydroxybutyryl-CoA epimerase / enoyl-CoA isomerase: fadB.
Step 24: 3-Oxohexanoyl-CoA <=> Butanoyl-CoA + Acetyl-CoA. Acetyl-CoA + Butanoyl-CoA <=> CoA + 3-Oxohexanoyl-CoA (R01177, EC 2.3.1.16, 2.3.1.9). Catalysed by acetyl-CoA C-acetyltransferase: GY169_04555; acetyl-CoA acyltransferase: fadI, fadA.
Step 25: Butanoyl-CoA <=> Crotonoyl-CoA. Butanoyl-CoA + FAD <=> FADH2 + Crotonoyl-CoA (R01175, EC 1.3.99.-). Catalysed by acyl-CoA dehydrogenase: GY169_18865.
Step 26: Crotonoyl-CoA <=> (S)-3-Hydroxybutanoyl-CoA. (S)-3-Hydroxybutanoyl-CoA <=> Crotonoyl-CoA + H2O (R03026, EC 4.2.1.17). Catalysed by enoyl-CoA hydratase: GY169_11950; 3-hydroxyacyl-CoA dehydrogenase / enoyl-CoA hydratase / 3-hydroxybutyryl-CoA epimerase: fadJ; 3-hydroxyacyl-CoA dehydrogenase / enoyl-CoA hydratase / 3-hydroxybutyryl-CoA epimerase / enoyl-CoA isomerase: fadB.
Step 27: (S)-3-Hydroxybutanoyl-CoA <=> Acetoacetyl-CoA. (S)-3-Hydroxybutanoyl-CoA + NAD+ <=> Acetoacetyl-CoA + NADH + H+ (R01975, EC 1.1.1.35). Catalysed by 3-hydroxyacyl-CoA dehydrogenase / enoyl-CoA hydratase / 3-hydroxybutyryl-CoA epimerase: fadJ; 3-hydroxyacyl-CoA dehydrogenase / enoyl-CoA hydratase / 3-hydroxybutyryl-CoA epimerase / enoyl-CoA isomerase: fadB.
Step 28: Acetoacetyl-CoA <=> Acetyl-CoA. 2 Acetyl-CoA <=> CoA + Acetoacetyl-CoA (R00238, EC 2.3.1.16, 2.3.1.9). Catalysed by acetyl-CoA C-acetyltransferase: GY169_04555; acetyl-CoA acyltransferase: fadI, fadA.

[Reaction sequence 3 (genes listed for only part of it)]
Step 1: GTP <=> Formamidopyrimidine nucleoside triphosphate. GTP + H2O <=> Formamidopyrimidine nucleoside triphosphate (R00428, EC 3.5.4.16). Catalysed by GTP cyclohydrolase IA: folE (GY169_07905).
Step 2: Formamidopyrimidine nucleoside triphosphate <=> 2,5-Diaminopyrimidine nucleoside triphosphate. Formamidopyrimidine nucleoside triphosphate + H2O <=> 2,5-Diaminopyrimidine nucleoside triphosphate + Formate (R05046, EC 3.5.4.16). Catalysed by GTP cyclohydrolase IA: folE.
Step 3: 2,5-Diaminopyrimidine nucleoside triphosphate <=> 2,5-Diamino-6-(5'-triphosphoryl-3',4'-trihydroxy-2'-oxopentyl)-amino-4-oxopyrimidine (R05048, EC 3.5.4.16). Catalysed by GTP cyclohydrolase IA: folE.
Step 4: 2,5-Diamino-6-(5'-triphosphoryl-3',4'-trihydroxy-2'-oxopentyl)-amino-4-oxopyrimidine <=> 7,8-Dihydroneopterin 3'-triphosphate. 7,8-Dihydroneopterin 3'-triphosphate + H2O <=> 2,5-Diamino-6-(5'-triphosphoryl-3',4'-trihydroxy-2'-oxopentyl)-amino-4-oxopyrimidine (R04639, EC 3.5.4.16). Catalysed by GTP cyclohydrolase IA: folE.
Step 5: 7,8-Dihydroneopterin 3'-triphosphate <=> Dihydroneopterin phosphate. 7,8-Dihydroneopterin 3'-triphosphate + H2O <=> Dihydroneopterin phosphate + Diphosphate (R04638, EC 3.6.1.67). Catalysed by dihydroneopterin triphosphate diphosphatase: nudB (GY169_09395).
Step 6: Dihydroneopterin phosphate <=> 7,8-Dihydroneopterin. Reaction R04621.
  Alternative to steps 5-6: 7,8-Dihydroneopterin 3'-triphosphate <=> 7,8-Dihydroneopterin. 7,8-Dihydroneopterin 3'-triphosphate + 3 H2O <=> 7,8-Dihydroneopterin + 3 Orthophosphate (R04620, EC 3.1.3.1). Catalysed by alkaline phosphatase: phoA (GY169_18285).
Step 7: 7,8-Dihydroneopterin <=> 6-(Hydroxymethyl)-7,8-dihydropterin. 7,8-Dihydroneopterin <=> Glycolaldehyde + 6-(Hydroxymethyl)-7,8-dihydropterin (R03504, EC 4.1.2.25). Catalysed by 7,8-dihydroneopterin aldolase/epimerase/oxygenase: folB (GY169_03565).
Step 8: 6-(Hydroxymethyl)-7,8-dihydropterin <=> 6-Hydroxymethyl-7,8-dihydropterin diphosphate. ATP + 6-(Hydroxymethyl)-7,8-dihydropterin <=> AMP + 6-Hydroxymethyl-7,8-dihydropterin diphosphate (R03503, EC 2.7.6.3). Catalysed by 2-amino-4-hydroxy-6-hydroxymethyldihydropteridine diphosphokinase: folK (GY169_19270).
Step 9: From the product of step 7: 6-(Hydroxymethyl)-7,8-dihydropterin <=> Dihydropteroate. 6-(Hydroxymethyl)-7,8-dihydropterin + 4-Aminobenzoate <=> Dihydropteroate + H2O (R03066, EC 2.5.1.15). Catalysed by dihydropteroate synthase: folP (GY169_03085).
Step 10: From the product of step 8: 6-Hydroxymethyl-7,8-dihydropterin diphosphate <=> Dihydropteroate. 6-Hydroxymethyl-7,8-dihydropterin diphosphate + 4-Aminobenzoate <=> Diphosphate + Dihydropteroate (R03067, EC 2.5.1.15). Catalysed by dihydropteroate synthase: folP.
Step 11: Dihydropteroate <=> Dihydrofolate. ATP + Dihydropteroate + L-Glutamate <=> ADP + Orthophosphate + Dihydrofolate (R02237, EC 6.3.2.12, 6.3.2.17). Catalysed by dihydrofolate synthase / folylpolyglutamate synthase: folC (GY169_07010).
Step 12: Dihydrofolate <=> Tetrahydrofolate. Tetrahydrofolate + NAD+ <=> Dihydrofolate + NADH + H+ (R00936, EC 1.5.1.3). Catalysed by dihydrofolate reductase: folA (GY169_19795); dihydromonapterin reductase / dihydrofolate reductase: folM (GY169_12250). Alternatively: Tetrahydrofolate + NADP+ <=> Dihydrofolate + NADPH + H+ (R00939, EC 1.5.1.3). Catalysed by dihydrofolate reductase: folA; dihydromonapterin reductase / dihydrofolate reductase: folM.

[Reaction sequence 4]
Step 1: Acetyl-CoA + Oxaloacetate <=> Citrate. Citrate + CoA <=> Acetyl-CoA + H2O + Oxaloacetate (R00351, EC 2.3.3.1). Catalysed by citrate synthase: gltA (GY169_16765).
Step 2: Citrate <=> Isocitrate. Citrate <=> cis-Aconitate + H2O (R01325, EC 4.2.1.3). Catalysed by aconitate hydratase 2 / 2-methylisocitrate dehydratase: acnB (GY169_19405); aconitate hydratase A / 2-methylisocitrate dehydratase: acnA (GY169_13475). Then: Isocitrate <=> cis-Aconitate + H2O (R01900, EC 4.2.1.3). Catalysed by aconitate hydratase 2 / 2-methylisocitrate dehydratase: acnB; aconitate hydratase A / 2-methylisocitrate dehydratase: acnA. Alternatively: Citrate <=> Isocitrate (R01324, EC 4.2.1.3). Catalysed by aconitate hydratase 2 / 2-methylisocitrate dehydratase: acnB; aconitate hydratase A / 2-methylisocitrate dehydratase: acnA.
Step 3: Isocitrate <=> 2-Oxoglutarate. Isocitrate + NADP+ <=> Oxalosuccinate + NADPH + H+ (R01899, EC 1.1.1.42). Catalysed by isocitrate dehydrogenase: icd (GY169_14370). Then: Oxalosuccinate <=> 2-Oxoglutarate + CO2 (R00268, EC 1.1.1.42). Catalysed by isocitrate dehydrogenase: icd. Alternatively: Isocitrate + NADP+ <=> 2-Oxoglutarate + CO2 + NADPH + H+ (R00267, EC 1.1.1.42). Catalysed by isocitrate dehydrogenase: icd.
Step 4: 2-Oxoglutarate + Enzyme N6-(lipoyl)lysine => [Dihydrolipoyllysine-residue succinyltransferase] S-succinyldihydrolipoyllysine. 2-Oxoglutarate + Thiamin diphosphate <=> 3-Carboxy-1-hydroxypropyl-ThPP + CO2 (R00621, EC 1.2.4.2). Catalysed by 2-oxoglutarate dehydrogenase E1 component: sucA (GY169_16740). Then: 3-Carboxy-1-hydroxypropyl-ThPP + Enzyme N6-(lipoyl)lysine <=> [Dihydrolipoyllysine-residue succinyltransferase] S-succinyldihydrolipoyllysine + Thiamin diphosphate (R03316, EC 1.2.4.2). Catalysed by 2-oxoglutarate dehydrogenase E1 component: sucA. Alternatively: 2-Oxoglutarate + Enzyme N6-(lipoyl)lysine <=> [Dihydrolipoyllysine-residue succinyltransferase] S-succinyldihydrolipoyllysine + CO2 (R01700, EC 1.2.4.2). Catalysed by 2-oxoglutarate dehydrogenase E1 component: sucA.
Step 5: [Dihydrolipoyllysine-residue succinyltransferase] S-succinyldihydrolipoyllysine => Succinyl-CoA + Enzyme N6-(dihydrolipoyl)lysine. Succinyl-CoA + Enzyme N6-(dihydrolipoyl)lysine <=> CoA + [Dihydrolipoyllysine-residue succinyltransferase] S-succinyldihydrolipoyllysine (R02570, EC 2.3.1.61). Catalysed by 2-oxoglutarate dehydrogenase E2 component (dihydrolipoamide succinyltransferase): odhB (GY169_16735).
Step 6: Enzyme N6-(dihydrolipoyl)lysine <=> Enzyme N6-(lipoyl)lysine. Enzyme N6-(dihydrolipoyl)lysine + NAD+ <=> Enzyme N6-(lipoyl)lysine + NADH + H+ (R07618, EC 1.8.1.4). Catalysed by dihydrolipoyl dehydrogenase: lpdA (GY169_19425).
Step 7: Succinyl-CoA <=> Succinate. ATP + Succinate + CoA <=> ADP + Orthophosphate + Succinyl-CoA (R00405, EC 6.2.1.5). Catalysed by succinyl-CoA synthetase alpha subunit: sucD (GY169_16725); succinyl-CoA synthetase beta subunit: sucC (GY169_16730).
Step 8: Succinate <=> Fumarate. Quinone + Succinate <=> Hydroquinone + Fumarate (R02164, EC 1.3.5.1). Catalysed by succinate dehydrogenase flavoprotein subunit: sdhA (GY169_16750); succinate dehydrogenase iron-sulfur subunit: sdhB (GY169_16745); succinate dehydrogenase cytochrome b subunit: sdhC (GY169_16760); succinate dehydrogenase membrane anchor subunit: sdhD (GY169_16755); succinate dehydrogenase flavoprotein subunit: frdA (GY169_21445); succinate dehydrogenase iron-sulfur subunit: GY169_21450; succinate dehydrogenase subunit C: frdC (GY169_21455); succinate dehydrogenase subunit D: frdD (GY169_21460).
Step 9: Fumarate <=> (S)-Malate. (S)-Malate <=> Fumarate + H2O (R01082, EC 4.2.1.2). Catalysed by fumarate hydratase D: fumD (GY169_13015); fumarate hydratase, class I: GY169_08805, GY169_12390; fumarate hydratase, class II: fumC (GY169_12385).
Step 10: (S)-Malate <=> Oxaloacetate. (S)-Malate + NAD+ <=> Oxaloacetate + NADH + H+ (R00342, EC 1.1.1.37). Catalysed by malate dehydrogenase: mdh (GY169_02855). Alternatively: (S)-Malate + Quinone <=> Oxaloacetate + Hydroquinone (R00361, EC 1.1.5.4). Catalysed by malate dehydrogenase (quinone): mqo (GY169_04525), mqo (GY169_07575).

[Reaction sequence 5]
Step 1: 5-Phospho-alpha-D-ribose 1-diphosphate + L-Glutamine <=> 5-Phosphoribosylamine. 5-Phosphoribosylamine + Diphosphate + L-Glutamate <=> L-Glutamine + 5-Phospho-alpha-D-ribose 1-diphosphate + H2O (R01072, EC 2.4.2.14). Catalysed by amidophosphoribosyltransferase: purF (GY169_07025).
Step 2: 5-Phosphoribosylamine <=> 5'-Phosphoribosylglycinamide. ATP + 5-Phosphoribosylamine + Glycine <=> ADP + Orthophosphate + 5'-Phosphoribosylglycinamide (R04144, EC 6.3.4.13). Catalysed by phosphoribosylamine---glycine ligase: purD (GY169_22145).
Step 3: 5'-Phosphoribosylglycinamide <=> 5'-Phosphoribosyl-N-formylglycinamide. 10-Formyltetrahydrofolate + 5'-Phosphoribosylglycinamide <=> Tetrahydrofolate + 5'-Phosphoribosyl-N-formylglycinamide (R04325, EC 2.1.2.2). Catalysed by phosphoribosylglycinamide formyltransferase 1: purN (GY169_06225). Alternatively: Formate + ATP + 5'-Phosphoribosylglycinamide <=> ADP + Orthophosphate + 5'-Phosphoribosyl-N-formylglycinamide (R06974, EC 6.3.1.21). Catalysed by phosphoribosylglycinamide formyltransferase 2: purT (GY169_09470).
Step 4: 5'-Phosphoribosyl-N-formylglycinamide <=> 2-(Formamido)-N1-(5'-phosphoribosyl)acetamidine. ATP + 5'-Phosphoribosyl-N-formylglycinamide + L-Glutamine + H2O <=> ADP + Orthophosphate + 2-(Formamido)-N1-(5'-phosphoribosyl)acetamidine + L-Glutamate (R04463, EC 6.3.5.3). Catalysed by phosphoribosylformylglycinamidine synthase: purL (GY169_05865).
Step 5: 2-(Formamido)-N1-(5'-phosphoribosyl)acetamidine <=> Aminoimidazole ribotide. ATP + 2-(Formamido)-N1-(5'-phosphoribosyl)acetamidine <=> ADP + Orthophosphate + Aminoimidazole ribotide (R04208, EC 6.3.3.1). Catalysed by phosphoribosylformylglycinamidine cyclo-ligase: purM (GY169_06230).
Step 6: Aminoimidazole ribotide <=> 5-Carboxyamino-1-(5-phospho-D-ribosyl)imidazole. ATP + Aminoimidazole ribotide + HCO3- <=> ADP + Orthophosphate + 5-Carboxyamino-1-(5-phospho-D-ribosyl)imidazole (R07404, EC 6.3.4.18). Catalysed by 5-(carboxyamino)imidazole ribonucleotide synthase: purK (GY169_17470).
Step 7: 5-Carboxyamino-1-(5-phospho-D-ribosyl)imidazole <=> 1-(5-Phospho-D-ribosyl)-5-amino-4-imidazolecarboxylate (R07405, EC 5.4.99.18). Catalysed by 5-(carboxyamino)imidazole ribonucleotide mutase: purE (GY169_17465).
Step 8: 1-(5-Phospho-D-ribosyl)-5-amino-4-imidazolecarboxylate <=> 1-(5'-Phosphoribosyl)-5-amino-4-(N-succinocarboxamide)-imidazole. ATP + 1-(5-Phospho-D-ribosyl)-5-amino-4-imidazolecarboxylate + L-Aspartate <=> ADP + Orthophosphate + 1-(5'-Phosphoribosyl)-5-amino-4-(N-succinocarboxamide)-imidazole (R04591, EC 6.3.2.6). Catalysed by phosphoribosylaminoimidazole-succinocarboxamide synthase: purC (GY169_06380).
Step 9: 1-(5'-Phosphoribosyl)-5-amino-4-(N-succinocarboxamide)-imidazole <=> 1-(5'-Phosphoribosyl)-5-amino-4-imidazolecarboxamide. 1-(5'-Phosphoribosyl)-5-amino-4-(N-succinocarboxamide)-imidazole <=> Fumarate + 1-(5'-Phosphoribosyl)-5-amino-4-imidazolecarboxamide (R04559, EC 4.3.2.2). Catalysed by adenylosuccinate lyase: purB (GY169_14430).
Step 10: 1-(5'-Phosphoribosyl)-5-amino-4-imidazolecarboxamide <=> 1-(5'-Phosphoribosyl)-5-formamido-4-imidazolecarboxamide. 10-Formyltetrahydrofolate + 1-(5'-Phosphoribosyl)-5-amino-4-imidazolecarboxamide <=> Tetrahydrofolate + 1-(5'-Phosphoribosyl)-5-formamido-4-imidazolecarboxamide (R04560, EC 2.1.2.3). Catalysed by phosphoribosylaminoimidazolecarboxamide formyltransferase / IMP cyclohydrolase: purH (GY169_22140).
Step 11: 1-(5'-Phosphoribosyl)-5-formamido-4-imidazolecarboxamide <=> IMP. IMP + H2O <=> 1-(5'-Phosphoribosyl)-5-formamido-4-imidazolecarboxamide (R01127, EC 3.5.4.10). Catalysed by phosphoribosylaminoimidazolecarboxamide formyltransferase / IMP cyclohydrolase: purH.

[Reaction sequence 6]
Step 1: beta-D-Glucose 6-phosphate <=> D-Glucono-1,5-lactone 6-phosphate. beta-D-Glucose 6-phosphate + NADP+ <=> D-Glucono-1,5-lactone 6-phosphate + NADPH + H+ (R02736, EC 1.1.1.363, 1.1.1.49). Catalysed by glucose-6-phosphate 1-dehydrogenase: zwf (GY169_09455). Alternatively: beta-D-Glucose 6-phosphate + NAD+ <=> D-Glucono-1,5-lactone 6-phosphate + NADH + H+ (R10907, EC 1.1.1.363). Catalysed by glucose-6-phosphate 1-dehydrogenase: zwf.
Step 2: D-Glucono-1,5-lactone 6-phosphate <=> 6-Phospho-D-gluconate. D-Glucono-1,5-lactone 6-phosphate + H2O <=> 6-Phospho-D-gluconate (R02035, EC 3.1.1.31). Catalysed by 6-phosphogluconolactonase: pgl (GY169_16545), GY169_20960.
Step 3: 6-Phospho-D-gluconate <=> D-Ribulose 5-phosphate. 6-Phospho-D-gluconate + NADP+ <=> D-Ribulose 5-phosphate + CO2 + NADPH + H+ (R01528, EC 1.1.1.44). Catalysed by 6-phosphogluconate dehydrogenase: gndA (GY169_08445). Alternatively: 6-Phospho-D-gluconate + NAD+ <=> D-Ribulose 5-phosphate + CO2 + NADH + H+ (R10221, EC 1.1.1.343). Catalysed by 6-phosphogluconate dehydrogenase: gndA.
Step 4: D-Ribulose 5-phosphate <=> D-Xylulose 5-phosphate (R01529, EC 5.1.3.1). Catalysed by ribulose-phosphate 3-epimerase: rpe (GY169_02210).

Name of this pathway: Metabolic pathways - Kluyvera genomosp. 3
KEGG pathway kgn01100
Class: Pathway map
